AGORA2 Helicobacter pylori CPY1124: Purine synthesis
Organism: Helicobacter pylori CPY1124
11 reactions and 6 genes.
Reactions are grouped by the subsystem they have in other AGORA2 strains.

- N6-(1,2-Dicarboxyethyl)-AMP <=> AMP + Fumarate in the cytoplasm. adenylsuccinate lyase (EC 4.3.2.2), encoded by WP_000893885.1 or AYS42_RS06265 or WP_000893885.1 or AYS42_RS06265.
- (S)-2-[5-Amino-1-(5-phospho-D-ribosyl)imidazole-4-carboxamido]succinate <=> 5-Amino-1-(5-Phospho-D-ribosyl)imidazole-4-carboxamide + Fumarate in the cytoplasm. adenylosuccinate lyase (EC 4.3.2.2), encoded by WP_000893885.1 or AYS42_RS06265 or WP_000893885.1 or AYS42_RS06265.
- 10-Formyltetrahydrofolate + 5-Amino-1-(5-Phospho-D-ribosyl)imidazole-4-carboxamide <=> 5-Formamido-1-(5-phospho-D-ribosyl)imidazole-4-carboxamide + 5,6,7,8-Tetrahydrofolate in the cytoplasm. Phosphoribosylaminoimidazolecarboxamide Formyltransferase (EC 2.1.2.3), no gene assigned.
- Water + IMP <=> 5-Formamido-1-(5-phospho-D-ribosyl)imidazole-4-carboxamide in the cytoplasm. IMP Cyclohydrolase (EC 2.1.2.3, 3.5.4.10), no gene assigned.
- L-glutamine + Water + 5-Phospho-alpha-D-ribose 1-diphosphate => L-glutamate + Diphosphate + 5-Phospho-beta-D-ribosylamine in the cytoplasm. Glutamine Phosphoribosyldiphosphate Amidotransferase (EC 2.4.2.14), encoded by WP_000658958.1 or AYS42_RS00980.
- ATP + Glycine + 5-Phospho-beta-D-ribosylamine => ADP + N1-(5-Phospho-D-ribosyl)glycinamide + proton + hydrogenphosphate in the cytoplasm. phosphoribosylglycinamide synthetase (EC 6.3.4.13), encoded by 992013.3.272.peg.
- 10-Formyltetrahydrofolate + N1-(5-Phospho-D-ribosyl)glycinamide => N2-Formyl-N1-(5-phospho-D-ribosyl)glycinamide + proton + 5,6,7,8-Tetrahydrofolate in the cytoplasm. phosphoribosylglycinamide formyltransferase, irreversible (EC 2.1.2.2), no gene assigned.
- ATP + N2-Formyl-N1-(5-phospho-D-ribosyl)glycinamide + L-glutamine + Water => ADP + 2-(Formamido)-N1-(5-phospho-D-ribosyl)acetamidine + L-glutamate + proton + hydrogenphosphate in the cytoplasm. Phosphoribosylformylglycinamidine Synthase (EC 6.3.5.3), no gene assigned.
- ATP + 2-(Formamido)-N1-(5-phospho-D-ribosyl)acetamidine => ADP + 5-amino-1-(5-phospho-D-ribosyl)imidazole + 2 proton + hydrogenphosphate in the cytoplasm. phosphoribosylaminoimidazole synthase (EC 6.3.3.1), encoded by 992013.3.1328_11.peg.
- 5-amino-1-(5-phospho-D-ribosyl)imidazole + ATP + Bicarbonate => 5-amino-1-(5-phospho-D-ribosyl)imidazole-4-carboxylate + ADP + proton + hydrogenphosphate in the cytoplasm. Phosphoribosylaminoimidazole carboxylase (EC 4.1.1.21), no gene assigned.
- 5-amino-1-(5-phospho-D-ribosyl)imidazole-4-carboxylate + L-aspartate + ATP => (S)-2-[5-Amino-1-(5-phospho-D-ribosyl)imidazole-4-carboxamido]succinate + ADP + proton + hydrogenphosphate in the cytoplasm. phosphoribosylaminoimidazolesuccinocarboxamide synthase (EC 6.3.2.6), no gene assigned.

Genes: WP_000893885.1, AYS42_RS06265, WP_000658958.1, AYS42_RS00980, 992013.3.272.peg, 992013.3.1328_11.peg